One subsystem of output (mishakula-group/BioEMMA_article), a genome-scale metabolic model of an organism or community that the file does not name: 6 reactions and 4 genes.

reaction | equation | compartment | EC | gene rule | PMID
acetyl-CoA:L-serine O-acetyltransferase | Acetyl-CoA + L-Serine → CoA + O-Acetyl-L-serine | cytosol | 2.3.1.30 | GJPNBCKF_02174 | -
O3-acetyl-L-serine:hydrogen-sulfide 2-amino-2-carboxyethyltransferase | O-Acetyl-L-serine + H2S → Acetate + L-Cysteine | cytosol | 2.5.1.47 | GJPNBCKF_01130 or GJPNBCKF_01137 | -
O3-Acetyl-L-serine acetate-lyase (adding hydrogen sulfide) | O-Acetyl-L-serine + H2S2O3 ⇌ H+ + Acetate + S-sulfocysteine | cytosol | 2.5.1.47 | GJPNBCKF_01130 or GJPNBCKF_01137 | -
cysteine synthase (Selenide) | O-Acetyl-L-serine + Selenide ⇌ H+ + Acetate + L-Selenocysteine | cytosol | 2.5.1.47 | GJPNBCKF_01130 or GJPNBCKF_01137 | -
O3-Acetyl-L-serine acetate-lyase (adding hydrogen sulfide) | O-Acetyl-L-serine + Selenide → H+ + Acetate + Selenocysteine | cytosol | 2.5.1.47 | GJPNBCKF_01130 or GJPNBCKF_01137 | -
O3-acetyl-L-serine:thiosulfate 2-amino-2-carboxyethyltransferase (reducing, L-cysteine-forming) | O-Acetyl-L-serine + H2S2O3 + trdrd → H+ + Acetate + L-Cysteine + Sulfite + trdox | cytosol | 2.5.1.47 | GJPNBCKF_01130 or GJPNBCKF_01137 or GJPNBCKF_03240 | -

Subsystem: L-cysteine biosynthesis I